One carbon pool by folate in Succinatimonas sp. CAG:777
Subsystem of 1262974.0 (lanl/friendlyNets), a genome-scale metabolic model of Succinatimonas sp. CAG:777. It holds 7 reactions and 6 genes.
The model file names no subsystems; reactions are grouped by the subsystem or pathway that their identifiers have in BiGG, VMH, KEGG or MetaCyc, so a group may be only a fragment of its pathway.

1. 5-methyltetrahydrofolate:NADP+ oxidoreductase, EC 1.5.1.20
   5-Methyltetrahydrofolate + NADP <=> 5-10-Methylenetetrahydrofolate + NADPH + H+  (cytosol)
   Genes: CCX91549.1

2. 5,10-methylenetetrahydrofolate:NADP+ oxidoreductase, EC 1.5.1.5
   NADP + 5-10-Methylenetetrahydrofolate <=> 5-10-Methenyltetrahydrofolate + NADPH  (cytosol)
   Genes: CCX92648.1

3. 5,10-Methenyltetrahydrofolate 5-hydrolase(decyclizing), EC 3.5.4.9
   H2O + 5-10-Methenyltetrahydrofolate <=> H+ + 10-Formyltetrahydrofolate  (cytosol)
   Genes: CCX92648.1

4. S-Aminomethyldihydrolipoylprotein:(6S)-tetrahydrofolate aminomethyltransferase (ammonia-forming), EC 2.1.2.10
   H2O + 5-10-Methenyltetrahydrofolate <=> H+ + 5-Formyltetrahydrofolate  (cytosol)
   Genes: CCX90171.1 or CCX90480.1

5. 5-Formyltetrahydrofolate cyclo-ligase (ADP-forming), EC 6.3.3.2
   5-Formyltetrahydrofolate + ATP => ADP + Phosphate + 5-10-Methenyltetrahydrofolate  (cytosol)
   Genes: CCX93215.1

6. 5,6,7,8-Tetrahydrofolate:NADP+ oxidoreductase, EC 1.5.1.3
   NADP + Tetrahydrofolate <=> NADPH + H+ + Dihydrofolate  (cytosol)
   Genes: CCX93561.1

7. Dihydrofolate:NADP+ oxidoreductase, EC 1.5.1.3
   Dihydrofolate + NADP <=> Folate + NADPH + H+  (cytosol)
   Genes: CCX93561.1